Transport, Inner Membrane in an organism or community that the file does not name (part 1 of 2)
Subsystem of iJO1366_heterologous (escher/escher.github.io), a genome-scale metabolic model of an organism or community that the file does not name. It holds 321 reactions.
The model file names no subsystems; reactions are grouped by the subsystem or pathway that their identifiers have in BiGG, VMH, KEGG or MetaCyc, so a group may be only a fragment of its pathway.

1. 1,2 diacylglycerol transport via flipping (periplasm to cytoplasm, n-C12:0) (12DGR120tipp)
   1,2-Diacyl-sn-glycerol (didodecanoyl, n-C12:0) [periplasm] → 1,2-Diacyl-sn-glycerol (didodecanoyl, n-C12:0) [cytosol]

2. 1,2 diacylglycerol transport via flipping (periplasm to cytoplasm, n-C14:0) (12DGR140tipp)
   1,2-Diacyl-sn-glycerol (ditetradecanoyl, n-C14:0) [periplasm] → 1,2-Diacyl-sn-glycerol (ditetradecanoyl, n-C14:0) [cytosol]

3. 1,2 diacylglycerol transport via flipping (periplasm to cytoplasm, n-C14:1) (12DGR141tipp)
   1,2-Diacyl-sn-glycerol (ditetradec-7-enoyl, n-C14:1) [periplasm] → 1,2-Diacyl-sn-glycerol (ditetradec-7-enoyl, n-C14:1) [cytosol]

4. 1,2 diacylglycerol transport via flipping (periplasm to cytoplasm, n-C16:0) (12DGR160tipp)
   1,2-Diacyl-sn-glycerol (dihexadecanoyl, n-C16:0) [periplasm] → 1,2-Diacyl-sn-glycerol (dihexadecanoyl, n-C16:0) [cytosol]

5. 1,2 diacylglycerol transport via flipping (periplasm to cytoplasm, n-C16:1) (12DGR161tipp)
   1,2-Diacyl-sn-glycerol (dihexadec-9-enoyl, n-C16:1) [periplasm] → 1,2-Diacyl-sn-glycerol (dihexadec-9-enoyl, n-C16:1) [cytosol]

6. 1,2 diacylglycerol transport via flipping (periplasm to cytoplasm, n-C18:0) (12DGR180tipp)
   1,2-Diacyl-sn-glycerol (dioctadecanoyl, n-C18:0) [periplasm] → 1,2-Diacyl-sn-glycerol (dioctadecanoyl, n-C18:0) [cytosol]

7. 1,2 diacylglycerol transport via flipping (periplasm to cytoplasm, n-C18:1) (12DGR181tipp)
   1,2-Diacyl-sn-glycerol (dioctadec-11-enoyl, n-C18:1) [periplasm] → 1,2-Diacyl-sn-glycerol (dioctadec-11-enoyl, n-C18:1) [cytosol]

8. (R)-Propane-1,2-diol facilitated transport (periplasm) (12PPDRtpp)
   (R)-Propane-1,2-diol [periplasm] ⇌ (R)-Propane-1,2-diol [cytosol]

9. (S)-Propane-1,2-diol facilitated transport (periplasm) (12PPDStpp)
   (S)-Propane-1,2-diol [periplasm] ⇌ (S)-Propane-1,2-diol [cytosol]

10. 1,4-alpha-D-glucan transport via ABC system (periplasm) (14GLUCANabcpp)
   1,4-alpha-D-glucan [periplasm] + H2O [cytosol] + ATP [cytosol] → 1,4-alpha-D-glucan [cytosol] + H+ [cytosol] + ADP [cytosol] + Phosphate [cytosol]

11. 2,3-diaminopropionate transport in via proton symport (23DAPPAt2pp)
   H+ [periplasm] + 2,3-diaminopropionate [periplasm] → 2,3-diaminopropionate [cytosol] + H+ [cytosol]

12. 2-Acyl-sn-glycero-3-phosphatidate (n-C12:0) transporter via facilitated diffusion (periplasm) (2AGPA120tipp)
   2-dodecanoyl-sn-glycerol 3-phosphate [periplasm] → 2-dodecanoyl-sn-glycerol 3-phosphate [cytosol]

13. 2-Acyl-sn-glycero-3-phosphatidate (n-C14:0) transporter via facilitated diffusion (periplasm) (2AGPA140tipp)
   2-tetradecanoyl-sn-glycerol 3-phosphate [periplasm] → 2-tetradecanoyl-sn-glycerol 3-phosphate [cytosol]

14. 2-Acyl-sn-glycero-3-phosphatidate (n-C14:1) transporter via facilitated diffusion (periplasm) (2AGPA141tipp)
   2-tetradec-7-enoyl-sn-glycerol 3-phosphate [periplasm] → 2-tetradec-7-enoyl-sn-glycerol 3-phosphate [cytosol]

15. 2-Acyl-sn-glycero-3-phosphatidate (n-C16:0) transporter via facilitated diffusion (periplasm) (2AGPA160tipp)
   2-hexadecanoyl-sn-glycerol 3-phosphate [periplasm] → 2-hexadecanoyl-sn-glycerol 3-phosphate [cytosol]

16. 2-Acyl-sn-glycero-3-phosphatidate (n-C16:1) transporter via facilitated diffusion (periplasm) (2AGPA161tipp)
   2-hexadec-9-enoyl-sn-glycerol 3-phosphate [periplasm] → 2-hexadec-9-enoyl-sn-glycerol 3-phosphate [cytosol]

17. 2-Acyl-sn-glycero-3-phosphatidate (n-C18:0) transporter via facilitated diffusion (periplasm) (2AGPA180tipp)
   2-octadecanoyl-sn-glycerol 3-phosphate [periplasm] → 2-octadecanoyl-sn-glycerol 3-phosphate [cytosol]

18. 2-Acyl-sn-glycero-3-phosphatidate (n-C18:1) transporter via facilitated diffusion (periplasm) (2AGPA181tipp)
   2-octadec-11-enoyl-sn-glycerol 3-phosphate [periplasm] → 2-octadec-11-enoyl-sn-glycerol 3-phosphate [cytosol]

19. 2-Acyl-sn-glycero-3-phosphoethanolamine (n-C12:0) transporter via facilitated diffusion (periplasm) (2AGPE120tipp)
   2-Acyl-sn-glycero-3-phosphoethanolamine (n-C12:0) [periplasm] → 2-Acyl-sn-glycero-3-phosphoethanolamine (n-C12:0) [cytosol]

20. 2-Acyl-sn-glycero-3-phosphoethanolamine (n-C14:0) transporter via facilitated diffusion (periplasm) (2AGPE140tipp)
   2-Acyl-sn-glycero-3-phosphoethanolamine (n-C14:0) [periplasm] → 2-Acyl-sn-glycero-3-phosphoethanolamine (n-C14:0) [cytosol]

21. 2-Acyl-sn-glycero-3-phosphoethanolamine (n-C14:1) transporter via facilitated diffusion (periplasm) (2AGPE141tipp)
   2-Acyl-sn-glycero-3-phosphoethanolamine (n-C14:1) [periplasm] → 2-Acyl-sn-glycero-3-phosphoethanolamine (n-C14:1) [cytosol]

22. 2-Acyl-sn-glycero-3-phosphoethanolamine (n-C16:0) transporter via facilitated diffusion (periplasm) (2AGPE160tipp)
   2-Acyl-sn-glycero-3-phosphoethanolamine (n-C16:0) [periplasm] → 2-Acyl-sn-glycero-3-phosphoethanolamine (n-C16:0) [cytosol]

23. 2-Acyl-sn-glycero-3-phosphoethanolamine (n-C16:1) transporter via facilitated diffusion (periplasm) (2AGPE161tipp)
   2-Acyl-sn-glycero-3-phosphoethanolamine (n-C16:1) [periplasm] → 2-Acyl-sn-glycero-3-phosphoethanolamine (n-C16:1) [cytosol]

24. 2-Acyl-sn-glycero-3-phosphoethanolamine (n-C18:0) transporter via facilitated diffusion (periplasm) (2AGPE180tipp)
   2-Acyl-sn-glycero-3-phosphoethanolamine (n-C18:0) [periplasm] → 2-Acyl-sn-glycero-3-phosphoethanolamine (n-C18:0) [cytosol]

25. 2-Acyl-sn-glycero-3-phosphoethanolamine (n-C18:1) transporter via facilitated diffusion (periplasm) (2AGPE181tipp)
   2-Acyl-sn-glycero-3-phosphoethanolamine (n-C18:1) [periplasm] → 2-Acyl-sn-glycero-3-phosphoethanolamine (n-C18:1) [cytosol]

26. 2-Acyl-sn-glycero-3-phosphoglycerol (n-C12:0) transporter via facilitated diffusion (periplasm) (2AGPG120tipp)
   2-Acyl-sn-glycero-3-phosphoglycerol (n-C12:0) [periplasm] → 2-Acyl-sn-glycero-3-phosphoglycerol (n-C12:0) [cytosol]

27. 2-Acyl-sn-glycero-3-phosphoglycerol (n-C14:0) transporter via facilitated diffusion (periplasm) (2AGPG140tipp)
   2-Acyl-sn-glycero-3-phosphoglycerol (n-C14:0) [periplasm] → 2-Acyl-sn-glycero-3-phosphoglycerol (n-C14:0) [cytosol]

28. 2-Acyl-sn-glycero-3-phosphoglycerol (n-C14:1) transporter via facilitated diffusion (periplasm) (2AGPG141tipp)
   2-Acyl-sn-glycero-3-phosphoglycerol (n-C14:1) [periplasm] → 2-Acyl-sn-glycero-3-phosphoglycerol (n-C14:1) [cytosol]

29. 2-Acyl-sn-glycero-3-phosphoglycerol (n-C16:0) transporter via facilitated diffusion (periplasm) (2AGPG160tipp)
   2-Acyl-sn-glycero-3-phosphoglycerol (n-C16:0) [periplasm] → 2-Acyl-sn-glycero-3-phosphoglycerol (n-C16:0) [cytosol]

30. 2-Acyl-sn-glycero-3-phosphoglycerol (n-C16:1) transporter via facilitated diffusion (periplasm) (2AGPG161tipp)
   2-Acyl-sn-glycero-3-phosphoglycerol (n-C16:1) [periplasm] → 2-Acyl-sn-glycero-3-phosphoglycerol (n-C16:1) [cytosol]

31. 2-Acyl-sn-glycero-3-phosphoglycerol (n-C18:0) transporter via facilitated diffusion (periplasm) (2AGPG180tipp)
   2-Acyl-sn-glycero-3-phosphoglycerol (n-C18:0) [periplasm] → 2-Acyl-sn-glycero-3-phosphoglycerol (n-C18:0) [cytosol]

32. 2-Acyl-sn-glycero-3-phosphoglycerol (n-C18:1) transporter via facilitated diffusion (periplasm) (2AGPG181tipp)
   2-Acyl-sn-glycero-3-phosphoglycerol (n-C18:1) [periplasm] → 2-Acyl-sn-glycero-3-phosphoglycerol (n-C18:1) [cytosol]

33. 3-hydroxypropionate transport via proton symport (periplasm) (3HPPtpp)
   3-Hydroxypropanoate [cytosol] + H+ [cytosol] → 3-Hydroxypropanoate [periplasm] + H+ [periplasm]

34. 5-Dehydro-D-gluconate transport via proton symport, reversible (periplasm) (5DGLCNt2rpp)
   5-Dehydro-D-gluconate [periplasm] + H+ [periplasm] ⇌ 5-Dehydro-D-gluconate [cytosol] + H+ [cytosol]

35. 5-Methylthio-D-ribose transport via proton symport (periplasm) (5MTRtpp)
   5-Methylthio-D-ribose [cytosol] + H+ [cytosol] → H+ [periplasm] + 5-Methylthio-D-ribose [periplasm]

36. Acetoacetate transport via proton symport  (periplasm) (ACACt2pp)
   Acetoacetate [periplasm] + H+ [periplasm] ⇌ Acetoacetate [cytosol] + H+ [cytosol]

37. Acetaldehyde reversible transport (periplasm) (ACALDtpp)
   Acetaldehyde [periplasm] ⇌ Acetaldehyde [cytosol]

38. N-Acetyl-D-glucosamine transport via PEP:Pyr PTS  (periplasm) (ACGAptspp)
   Phosphoenolpyruvate [cytosol] + N-Acetyl-D-glucosamine [periplasm] → Pyruvate [cytosol] + N-Acetyl-D-glucosamine 6-phosphate [cytosol]

39. Pyruvate reversible transport via proton symport (periplasm) (PYRt2rpp)
   Pyruvate [periplasm] + H+ [periplasm] ⇌ Pyruvate [cytosol] + H+ [cytosol]

40. N-acetyl-D-mannosamine transport via PTS  (periplasm) (ACMANAptspp)
   N-Acetyl-D-mannosamine [periplasm] + Phosphoenolpyruvate [cytosol] → Pyruvate [cytosol] + N-Acetyl-D-mannosamine 6-phosphate [cytosol]

41. N-acetylmuramate transport via PEP:Pyr PTS (periplasm) (ACMUMptspp)
   Phosphoenolpyruvate [cytosol] + N-Acetylmuramate [periplasm] → N-acetylmuramate 6-phosphate [cytosol] + Pyruvate [cytosol]

42. N-acetylneuraminate proton symport (periplasm) (ACNAMt2pp)
   N-Acetylneuraminate [periplasm] + H+ [periplasm] → N-Acetylneuraminate [cytosol] + H+ [cytosol]

43. O-Acetyl-L-serine export via facilitated transport (ACSERtpp)
   O-Acetyl-L-serine [cytosol] → O-Acetyl-L-serine [periplasm]

44. Acetate reversible transport via proton symport (periplasm) (ACt2rpp)
   Acetate [periplasm] + H+ [periplasm] ⇌ Acetate [cytosol] + H+ [cytosol]

45. Na+/Acetate symport (periplasm) (ACt4pp)
   Sodium [periplasm] + Acetate [periplasm] → Acetate [cytosol] + Sodium [cytosol]

46. Adenine transport via proton symport (reversible) (periplasm) (ADEt2rpp)
   Adenine [periplasm] + H+ [periplasm] ⇌ Adenine [cytosol] + H+ [cytosol]

47. Adenosine transport in via proton symport (periplasm) (ADNt2pp)
   H+ [periplasm] + Adenosine [periplasm] → Adenosine [cytosol] + H+ [cytosol]

48. Adenosylcobalamin transport via ABC system (periplasm) (ADOCBLabcpp)
   H2O [cytosol] + ATP [cytosol] + Adenosylcobalamin [periplasm] → Adenosylcobalamin [cytosol] + H+ [cytosol] + ADP [cytosol] + Phosphate [cytosol]

49. 2-oxoglutarate reversible transport via symport (periplasm) (AKGt2rpp)
   2-Oxoglutarate [periplasm] + H+ [periplasm] ⇌ 2-Oxoglutarate [cytosol] + H+ [cytosol]

50. D-alanyl-D-alanine (DalaDala) transport via ABC system (periplasm) (ALAALAabcpp)
   H2O [cytosol] + ATP [cytosol] + D-Alanyl-D-alanine [periplasm] → H+ [cytosol] + ADP [cytosol] + Phosphate [cytosol] + D-Alanyl-D-alanine [cytosol]

51. L-alanine transport via ABC system (periplasm) (ALAabcpp)
   H2O [cytosol] + ATP [cytosol] + L-Alanine [periplasm] → L-Alanine [cytosol] + H+ [cytosol] + ADP [cytosol] + Phosphate [cytosol]

52. L-alanine transport in via proton symport (periplasm) (ALAt2pp)
   H+ [periplasm] + L-Alanine [periplasm] → L-Alanine [cytosol] + H+ [cytosol]

53. L-alanine transport in via sodium symport (periplasm) (ALAt4pp)
   Sodium [periplasm] + L-Alanine [periplasm] → Sodium [cytosol] + L-Alanine [cytosol]

54. Allantoin transport in via proton symport (periplasm) (ALLTNt2rpp)
   Allantoin [periplasm] + H+ [periplasm] ⇌ Allantoin [cytosol] + H+ [cytosol]

55. D-allose transport via ABC system (periplasm) (ALLabcpp)
   H2O [cytosol] + ATP [cytosol] + D-Allose [periplasm] → Phosphate [cytosol] + H+ [cytosol] + ADP [cytosol] + D-Allose [cytosol]

56. Aerobactin transport via ABC system (periplasm) (ARBTNabcpp)
   arbtn__fe3 [periplasm] + H2O [cytosol] + ATP [cytosol] → arbtn__fe3 [cytosol] + H+ [cytosol] + ADP [cytosol] + Phosphate [cytosol]

57. Arbutin transport via PEP:Pyr PTS (periplasm) (ARBTptspp)
   Arbutin [periplasm] + Phosphoenolpyruvate [cytosol] → Pyruvate [cytosol] + Arbutin 6-phosphate [cytosol]

58. L-ascorbate transport via PEP:Pyr PTS (periplasm) (ASCBptspp)
   Phosphoenolpyruvate [cytosol] + L-Ascorbate [periplasm] → Pyruvate [cytosol] + L-ascorbate-6-phosphate [cytosol]

59. L-asparagine transport via ABC system (periplasm) (ASNabcpp)
   H2O [cytosol] + ATP [cytosol] + L-Asparagine [periplasm] → L-Asparagine [cytosol] + H+ [cytosol] + ADP [cytosol] + Phosphate [cytosol]

60. L-asparagine reversible transport via proton symport (periplasm) (ASNt2rpp)
   L-Asparagine [periplasm] + H+ [periplasm] ⇌ L-Asparagine [cytosol] + H+ [cytosol]

61. Arsenite efflux via ATP hydrolysis (periplasm) (ASO3t8pp), EC 3.6.3.16
   H2O [cytosol] + ATP [cytosol] + Arsenite [cytosol] → Arsenite [periplasm] + H+ [cytosol] + ADP [cytosol] + Phosphate [cytosol]

62. L-aspartate transport via ABC system (periplasm) (ASPabcpp), EC 3.6.3.21
   H2O [cytosol] + ATP [cytosol] + L-Aspartate [periplasm] → Phosphate [cytosol] + L-Aspartate [cytosol] + H+ [cytosol] + ADP [cytosol]

63. Aspartate transport via proton symport (2 H) (periplasm) (ASPt2_2pp)
   L-Aspartate [periplasm] + 2 H+ [periplasm] → L-Aspartate [cytosol] + 2 H+ [cytosol]

64. L-asparate transport via proton symport (3 H) (periplasm) (ASPt2_3pp)
   L-Aspartate [periplasm] + 3 H+ [periplasm] → L-Aspartate [cytosol] + 3 H+ [cytosol]

65. L-aspartate transport in via proton symport (periplasm) (ASPt2pp)
   L-Aspartate [periplasm] + H+ [periplasm] → L-Aspartate [cytosol] + H+ [cytosol]

66. Beta-alanine transport in via proton symport (periplasm) (BALAt2pp)
   H+ [periplasm] + ala__B [periplasm] → ala__B [cytosol] + H+ [cytosol]

67. Biotin transport via proton symport (periplasm) (BTNt2ipp)
   Biotin [periplasm] + H+ [periplasm] → Biotin [cytosol] + H+ [cytosol]

68. Butanesulfonate transport via ABC system (periplasm) (BUTSO3abcpp)
   H2O [cytosol] + ATP [cytosol] + Butanesulfonate [periplasm] → Phosphate [cytosol] + Butanesulfonate [cytosol] + H+ [cytosol] + ADP [cytosol]

69. Butyrate transport via proton symport, reversible (periplasm) (BUTt2rpp)
   Butyrate (n-C4:0) [periplasm] + H+ [periplasm] ⇌ Butyrate (n-C4:0) [cytosol] + H+ [cytosol]

70. Cobinamide transport via ABC system (uptake, periplasm) (CBIuabcpp), EC 3.6.3.33
   Cobinamide [periplasm] + H2O [cytosol] + ATP [cytosol] → Cobinamide [cytosol] + H+ [cytosol] + ADP [cytosol] + Phosphate [cytosol]

71. Cob(1)alamin transport via ABC system (periplasm) (CBL1abcpp), EC 3.6.3.33
   Cob(I)alamin [periplasm] + H2O [cytosol] + ATP [cytosol] → Cob(I)alamin [cytosol] + H+ [cytosol] + ADP [cytosol] + Phosphate [cytosol]

72. L-Cysteinylglycine (Cys-Gly) transport via ABC system (periplasm) (CGLYabcpp)
   H2O [cytosol] + ATP [cytosol] + Cys Gly [periplasm] → H+ [cytosol] + ADP [cytosol] + Phosphate [cytosol] + Cys Gly [cytosol]

73. Choline transport via ABC system (periplasm) (CHLabcpp)
   H2O [cytosol] + Choline [periplasm] + ATP [cytosol] → Choline [cytosol] + H+ [cytosol] + ADP [cytosol] + Phosphate [cytosol]

74. Choline transport via proton symport (periplasm) (CHLt2pp)
   Choline [periplasm] + H+ [periplasm] → Choline [cytosol] + H+ [cytosol]

75. Chitobiose transport via PEP:Pyr PTS (periplasm) (CHTBSptspp)
   N,N'-diacetylchitobiose [periplasm] + Phosphoenolpyruvate [cytosol] → Pyruvate [cytosol] + Diacetylchitobiose-6-phosphate [cytosol]

76. CO2 transporter via diffusion (periplasm) (CO2tpp)
   CO2 [periplasm] ⇌ CO2 [cytosol]

77. Coprogen transport via ABC system (periplasm) (CPGNabcpp)
   H2O [cytosol] + ATP [cytosol] + Coprogen [periplasm] → Coprogen [cytosol] + H+ [cytosol] + ADP [cytosol] + Phosphate [cytosol]

78. L-carnitine transport via ABC system (periplasm) (CRNabcpp)
   H2O [cytosol] + ATP [cytosol] + L-Carnitine [periplasm] → L-Carnitine [cytosol] + H+ [cytosol] + ADP [cytosol] + Phosphate [cytosol]

79. L-carnitine outward transport (H+ antiport) (CRNt2rpp)
   L-Carnitine [periplasm] + H+ [periplasm] ⇌ L-Carnitine [cytosol] + H+ [cytosol]

80. Carnitine/butyrobetaine antiporter (periplasm) (CRNt7pp)
   L-Carnitine [periplasm] + Gamma-butyrobetaine [cytosol] → L-Carnitine [cytosol] + Gamma-butyrobetaine [periplasm]

81. Cytosine transport in via proton symport (periplasm) (CSNt2pp)
   Cytosine [periplasm] + H+ [periplasm] → Cytosine [cytosol] + H+ [cytosol]

82. Crotonobetaine transport via ABC system (periplasm) (CTBTabcpp)
   H2O [cytosol] + ATP [cytosol] + Crotonobetaine [periplasm] → H+ [cytosol] + ADP [cytosol] + Phosphate [cytosol] + Crotonobetaine [cytosol]

83. Cronobetaine outward transport (H+ antiport) (CTBTt2rpp)
   Crotonobetaine [periplasm] + H+ [periplasm] ⇌ H+ [cytosol] + Crotonobetaine [cytosol]

84. Cyanate transport via proton symport (periplasm) (CYNTt2pp)
   Cyanate [periplasm] + H+ [periplasm] → Cyanate [cytosol] + H+ [cytosol]

85. D-cysteine uptake via ABC system (periplasm) (CYSDabcpp)
   H2O [cytosol] + ATP [cytosol] + D-Cysteine [periplasm] → H+ [cytosol] + ADP [cytosol] + D-Cysteine [cytosol] + Phosphate [cytosol]

86. Cytidine transport in via proton symport (periplasm) (CYTDt2pp)
   Cytidine [periplasm] + H+ [periplasm] → Cytidine [cytosol] + H+ [cytosol]

87. Deoxyadenosine transport in via proton symport (periplasm) (DADNt2pp)
   dad__2 [periplasm] + H+ [periplasm] → dad__2 [cytosol] + H+ [cytosol]

88. D-alanine transport in via proton symport (periplasm) (DALAt2pp)
   H+ [periplasm] + D-Alanine [periplasm] → D-Alanine [cytosol] + H+ [cytosol]

89. M-diaminopimelic acid ABC transport (periplasm) (DAPabcpp)
   H2O [cytosol] + ATP [cytosol] + Meso-2,6-Diaminoheptanedioate [periplasm] → Meso-2,6-Diaminoheptanedioate [cytosol] + ADP [cytosol] + Phosphate [cytosol] + H+ [cytosol]

90. Deoxycytidine transport in via proton symport (periplasm) (DCYTt2pp)
   Deoxycytidine [periplasm] + H+ [periplasm] → Deoxycytidine [cytosol] + H+ [cytosol]

91. 2-dehydro-3-deoxy-D-gluconate transport via proton symport, reversible (periplasm) (DDGLCNt2rpp)
   2-Dehydro-3-deoxy-D-gluconate [periplasm] + H+ [periplasm] ⇌ 2-Dehydro-3-deoxy-D-gluconate [cytosol] + H+ [cytosol]

92. Deoxyguanosine transport in via proton symport (periplasm) (DGSNt2pp)
   Deoxyguanosine [periplasm] + H+ [periplasm] → Deoxyguanosine [cytosol] + H+ [cytosol]

93. Dihydroxyacetone transport via facilitated diffusion (periplasm) (DHAtpp)
   Dihydroxyacetone [periplasm] ⇌ Dihydroxyacetone [cytosol]

94. Deoxyinosine transport in via proton symport (periplasm) (DINSt2pp)
   Deoxyinosine [periplasm] + H+ [periplasm] → Deoxyinosine [cytosol] + H+ [cytosol]

95. Dimethyl sulfoxide transport via diffusion (periplasm) (DMSOtpp)
   Dimethyl sulfoxide [periplasm] ⇌ Dimethyl sulfoxide [cytosol]

96. D-serine transport in via proton symport (periplasm) (DSERt2pp)
   D-Serine [periplasm] + H+ [periplasm] → D-Serine [cytosol] + H+ [cytosol]

97. Deoxyuridine transport in via proton symport (periplasm) (DURIt2pp)
   Deoxyuridine [periplasm] + H+ [periplasm] → Deoxyuridine [cytosol] + H+ [cytosol]

98. Ethanolamine transport in via proton symport (ETHAt2pp)
   H+ [periplasm] + Ethanolamine [periplasm] → Ethanolamine [cytosol] + H+ [cytosol]

99. Ethanesulfonate transport via ABC system (periplasm) (ETHSO3abcpp)
   H2O [cytosol] + ATP [cytosol] + Ethanesulfonate [periplasm] → Ethanesulfonate [cytosol] + H+ [cytosol] + ADP [cytosol] + Phosphate [cytosol]

100. Ethanol reversible transport via diffusion (periplasm) (ETOHtrpp)
   Ethanol [periplasm] ⇌ Ethanol [cytosol]

101. Fructose-6-phosphate transport via phosphate antiport (periplasm) (F6Pt6_2pp)
   2 Phosphate [cytosol] + D-Fructose 6-phosphate [periplasm] → 2 Phosphate [periplasm] + D-Fructose 6-phosphate [cytosol]

102. Formaldehyde transport via diffusion (periplasm) (FALDtpp)
   Formaldehyde [periplasm] ⇌ Formaldehyde [cytosol]

103. Enterochelin transport (secretion) (FEENTERtpp)
   H+ [periplasm] + Enterochelin [cytosol] → Enterochelin [periplasm] + H+ [cytosol]

104. Fructoselysine transport via proton symport (periplasm) (FRULYSt2pp)
   Fructoselysine [periplasm] + H+ [periplasm] → Fructoselysine [cytosol] + H+ [cytosol]

105. D-fructuronate transport via proton symport, reversible (periplasm) (FRUURt2rpp)
   D-Fructuronate [periplasm] + H+ [periplasm] ⇌ H+ [cytosol] + D-Fructuronate [cytosol]

106. Fructose transport via PEP:Pyr PTS (f6p generating) (periplasm) (FRUpts2pp)
   Phosphoenolpyruvate [cytosol] + D-Fructose [periplasm] → Pyruvate [cytosol] + D-Fructose 6-phosphate [cytosol]

107. D-fructose transport via PEP:Pyr PTS (periplasm) (FRUptspp)
   Phosphoenolpyruvate [cytosol] + D-Fructose [periplasm] → D-Fructose 1-phosphate [cytosol] + Pyruvate [cytosol]

108. L-fucose transport via proton symport (periplasm) (FUCtpp)
   L-Fucose [periplasm] + H+ [periplasm] ⇌ L-Fucose [cytosol] + H+ [cytosol]

109. Fumarate transport via proton symport (2 H) (periplasm) (FUMt2_2pp)
   Fumarate [periplasm] + 2 H+ [periplasm] → Fumarate [cytosol] + 2 H+ [cytosol]

110. Fumarate transport via proton symport (3 H) (periplasm) (FUMt2_3pp)
   Fumarate [periplasm] + 3 H+ [periplasm] → Fumarate [cytosol] + 3 H+ [cytosol]

111. Sn-glycerol-3-phosphocholine transport via ABC system (periplasm) (G3PCabcpp)
   H2O [cytosol] + Sn-Glycero-3-phosphocholine [periplasm] + ATP [cytosol] → H+ [cytosol] + ADP [cytosol] + Phosphate [cytosol] + Sn-Glycero-3-phosphocholine [cytosol]

112. Sn-glycerol-3-phosphoethanolamine transport via ABC system (periplasm) (G3PEabcpp)
   H2O [cytosol] + ATP [cytosol] + Sn-Glycero-3-phosphoethanolamine [periplasm] → Sn-Glycero-3-phosphoethanolamine [cytosol] + H+ [cytosol] + ADP [cytosol] + Phosphate [cytosol]

113. Sn-glycerol-3-phosphoglycerol transport via ABC system (periplasm) (G3PGabcpp)
   H2O [cytosol] + ATP [cytosol] + Glycerophosphoglycerol [periplasm] → Glycerophosphoglycerol [cytosol] + H+ [cytosol] + ADP [cytosol] + Phosphate [cytosol]

114. Sn-glycerol-3-phosphoethanolamine transport via ABC system (periplasm) (G3PIabcpp)
   Sn-Glycero-3-phospho-1-inositol [periplasm] + H2O [cytosol] + ATP [cytosol] → Sn-Glycero-3-phospho-1-inositol [cytosol] + H+ [cytosol] + ADP [cytosol] + Phosphate [cytosol]

115. Sn-glycerol-3-phosphoserine transport via ABC system (periplasm) (G3PSabcpp)
   H2O [cytosol] + ATP [cytosol] + Glycerophosphoserine [periplasm] → ADP [cytosol] + H+ [cytosol] + Phosphate [cytosol] + Glycerophosphoserine [cytosol]

116. Glucose-6-phosphate transport via phosphate antiport (periplasm) (G6Pt6_2pp)
   D-Glucose 6-phosphate [periplasm] + 2 Phosphate [cytosol] → 2 Phosphate [periplasm] + D-Glucose 6-phosphate [cytosol]

117. L-galactonate transport via proton symport (periplasm) (GALCTNLt2pp)
   L-Galactonate [periplasm] + H+ [periplasm] → L-Galactonate [cytosol] + H+ [cytosol]

118. D-galactonate transport via proton symport (periplasm) (GALCTNt2pp)
   D-Galactonate [periplasm] + H+ [periplasm] → D-Galactonate [cytosol] + H+ [cytosol]

119. D-galactarte transport via proton symport, reversible (periplasm) (GALCTt2rpp)
   D-Galactarate [periplasm] + H+ [periplasm] ⇌ D-Galactarate [cytosol] + H+ [cytosol]

120. Galactitol transport via PEP:Pyr PTS (periplasm) (GALTptspp)
   Phosphoenolpyruvate [cytosol] + Galactitol [periplasm] → Pyruvate [cytosol] + Galactitol 1-phosphate [cytosol]

121. D-galacturonate transport via proton symport, reversible (periplasm) (GALURt2rpp)
   H+ [periplasm] + D-Galacturonate [periplasm] ⇌ D-Galacturonate [cytosol] + H+ [cytosol]

122. D-galactose transport via ABC system (periplasm) (GALabcpp), EC 3.6.3.17
   H2O [cytosol] + ATP [cytosol] + D-Galactose [periplasm] → D-Galactose [cytosol] + H+ [cytosol] + ADP [cytosol] + Phosphate [cytosol]

123. D-galactose transport in via proton symport (periplasm) (GALt2pp)
   D-Galactose [periplasm] + H+ [periplasm] → D-Galactose [cytosol] + H+ [cytosol]

124. D-Glucosamine 6-phosphate transport via phosphate antiport (periplasm) (GAM6Pt6_2pp)
   D-Glucosamine 6-phosphate [periplasm] + 2 Phosphate [cytosol] → 2 Phosphate [periplasm] + D-Glucosamine 6-phosphate [cytosol]

125. D-glucosamine transport via PEP:Pyr PTS (periplasm) (GAMptspp)
   Phosphoenolpyruvate [cytosol] + D-Glucosamine [periplasm] → D-Glucosamine 6-phosphate [cytosol] + Pyruvate [cytosol]

126. D-gluconate transport via proton symport, reversible (periplasm) (GLCNt2rpp)
   D-Gluconate [periplasm] + H+ [periplasm] ⇌ D-Gluconate [cytosol] + H+ [cytosol]

127. D-glucarate transport via proton symport, reversible (periplasm) (GLCRt2rpp)
   D-Glucarate [periplasm] + H+ [periplasm] ⇌ D-Glucarate [cytosol] + H+ [cytosol]

128. D-glucuronate transport via proton symport, reversible (periplasm) (GLCURt2rpp)
   H+ [periplasm] + D-Glucuronate [periplasm] ⇌ D-Glucuronate [cytosol] + H+ [cytosol]

129. D-glucose transport via ABC system (periplasm) (GLCabcpp), EC 3.6.3.17
   H2O [cytosol] + ATP [cytosol] + D-Glucose [periplasm] → H+ [cytosol] + ADP [cytosol] + D-Glucose [cytosol] + Phosphate [cytosol]

130. D-glucose transport via PEP:Pyr PTS (periplasm) (GLCptspp)
   Phosphoenolpyruvate [cytosol] + D-Glucose [periplasm] → D-Glucose 6-phosphate [cytosol] + Pyruvate [cytosol]

131. D-glucose transport in via proton symport (periplasm) (GLCt2pp)
   D-Glucose [periplasm] + H+ [periplasm] → D-Glucose [cytosol] + H+ [cytosol]

132. L-glutamine transport via ABC system (periplasm) (GLNabcpp), EC 3.6.3.21
   H2O [cytosol] + ATP [cytosol] + L-Glutamine [periplasm] → H+ [cytosol] + ADP [cytosol] + Phosphate [cytosol] + L-Glutamine [cytosol]

133. L-glutamate transport via ABC system (periplasm) (GLUabcpp), EC 3.6.3.21
   H2O [cytosol] + ATP [cytosol] + L-Glutamate [periplasm] → L-Glutamate [cytosol] + H+ [cytosol] + ADP [cytosol] + Phosphate [cytosol]

134. 4-aminobutyrate/glutamate antiport (periplasm) (GLUABUTt7pp)
   L-Glutamate [periplasm] + 4-Aminobutanoate [cytosol] ⇌ L-Glutamate [cytosol] + 4-Aminobutanoate [periplasm]

135. 4-aminobutyrate transport in via proton symport (periplasm) (ABUTt2pp)
   4-Aminobutanoate [periplasm] + H+ [periplasm] → H+ [cytosol] + 4-Aminobutanoate [cytosol]

136. L-glutamate transport via proton symport, reversible (periplasm) (GLUt2rpp)
   L-Glutamate [periplasm] + H+ [periplasm] ⇌ L-Glutamate [cytosol] + H+ [cytosol]

137. Na+/glutamate symport (periplasm) (GLUt4pp)
   Sodium [periplasm] + L-Glutamate [periplasm] → L-Glutamate [cytosol] + Sodium [cytosol]

138. Glyceraldehyde facilitated diffusion (periplasm) (GLYALDtpp)
   D-Glyceraldehyde [periplasm] ⇌ D-Glyceraldehyde [cytosol]

139. Glycine betaine transport via ABC system (periplasm) (GLYBabcpp)
   H2O [cytosol] + ATP [cytosol] + Glycine betaine [periplasm] → Glycine betaine [cytosol] + H+ [cytosol] + ADP [cytosol] + Phosphate [cytosol]

140. Glycine betaine transport via proton symport (periplasm) (GLYBt2pp)
   H+ [periplasm] + Glycine betaine [periplasm] → Glycine betaine [cytosol] + H+ [cytosol]

141. Sn-Glycerol 2-phosphate transport via ABC system (periplasm) (GLYC2Pabcpp)
   H2O [cytosol] + Glycerol 2-phosphate [periplasm] + ATP [cytosol] → H+ [cytosol] + ADP [cytosol] + Phosphate [cytosol] + Glycerol 2-phosphate [cytosol]

142. Sn-Glycerol 3-phosphate transport via ABC system (periplasm) (GLYC3Pabcpp), EC 3.6.3.20
   H2O [cytosol] + ATP [cytosol] + Glycerol 3-phosphate [periplasm] → Glycerol 3-phosphate [cytosol] + H+ [cytosol] + ADP [cytosol] + Phosphate [cytosol]

143. Glycerol-3-phosphate : phosphate antiporter (periplasm) (GLYC3Pt6pp)
   Glycerol 3-phosphate [periplasm] + Phosphate [cytosol] → Phosphate [periplasm] + Glycerol 3-phosphate [cytosol]

144. D-glycerate transport via proton symport, reversible (periplasm) (GLYCAt2rpp)
   H+ [periplasm] + (R)-Glycerate [periplasm] ⇌ (R)-Glycerate [cytosol] + H+ [cytosol]

145. Glycolate transport via proton symport, reversible (periplasm) (GLYCLTt2rpp)
   Glycolate [periplasm] + H+ [periplasm] ⇌ Glycolate [cytosol] + H+ [cytosol]

146. Glycolate transport via sodium symport (periplasm) (GLYCLTt4pp)
   Glycolate [periplasm] + Sodium [periplasm] → Glycolate [cytosol] + Sodium [cytosol]

147. Glycerol transport via channel (periplasm) (GLYCtpp)
   Glycerol [cytosol] ⇌ Glycerol [periplasm]

148. Glycine transport in via proton symport (periplasm) (GLYt2pp)
   Glycine [periplasm] + H+ [periplasm] → Glycine [cytosol] + H+ [cytosol]

149. Glycine transport in via sodium symport (periplasm) (GLYt4pp)
   Sodium [periplasm] + Glycine [periplasm] → Sodium [cytosol] + Glycine [cytosol]

150. Guanosine transport in via proton symport (periplasm) (GSNt2pp)
   Guanosine [periplasm] + H+ [periplasm] → H+ [cytosol] + Guanosine [cytosol]

151. Guanine transport in via proton symport (periplasm) (GUAt2pp)
   Guanine [periplasm] + H+ [periplasm] → Guanine [cytosol] + H+ [cytosol]

152. Guanine transport via diffusion (periplasm) (GUAtpp)
   Guanine [periplasm] ⇌ Guanine [cytosol]

153. H2O transport via diffusion (periplasm) (H2Otpp)
   H2O [periplasm] ⇌ H2O [cytosol]

154. H2s transport (periplasm) (H2St1pp)
   Hydrogen sulfide [cytosol] → Hydrogen sulfide [periplasm]

155. Hydrogen transport diffusion (periplasm) (H2tpp)
   Hydrogen [periplasm] ⇌ Hydrogen [cytosol]

156. 3-hydroxycinnamic acid transport via proton symport, reversible (periplasm) (HCINNMt2rpp)
   3-hydroxycinnamic acid [periplasm] + H+ [periplasm] ⇌ H+ [cytosol] + 3-hydroxycinnamic acid [cytosol]

157. Hexanoate transport via proton symport, reversible (periplasm) (HEXt2rpp)
   Hexanoate (n-C6:0) [periplasm] + H+ [periplasm] ⇌ Hexanoate (n-C6:0) [cytosol] + H+ [cytosol]

158. L-histidine transport via ABC system (periplasm) (HISabcpp), EC 3.6.3.21
   H2O [cytosol] + ATP [cytosol] + L-Histidine [periplasm] → Phosphate [cytosol] + L-Histidine [cytosol] + H+ [cytosol] + ADP [cytosol]

159. L-histidine reversible transport via proton symport (periplasm) (HISt2rpp)
   L-Histidine [periplasm] + H+ [periplasm] ⇌ L-Histidine [cytosol] + H+ [cytosol]

160. L-homoserineserine efflux via proton symport (HOMt2pp)
   L-Homoserine [cytosol] + H+ [periplasm] → L-Homoserine [periplasm] + H+ [cytosol]

161. 3-(3-hydroxyphenyl)propionate transport via proton symport, reversible (periplasm) (HPPPNt2rpp)
   3-(3-hydroxy-phenyl)propionate [periplasm] + H+ [periplasm] ⇌ H+ [cytosol] + 3-(3-hydroxy-phenyl)propionate [cytosol]

162. Hypoxanthine transport (periplasm) (HYXNtpp)
   Hypoxanthine [periplasm] ⇌ Hypoxanthine [cytosol]

163. L-idonate transport via proton symport, reversible (periplasm) (IDONt2rpp), EC 3.6.3
   L-Idonate [periplasm] + H+ [periplasm] ⇌ L-Idonate [cytosol] + H+ [cytosol]

164. L-isoleucine transport via ABC system (periplasm) (ILEabcpp)
   H2O [cytosol] + ATP [cytosol] + L-Isoleucine [periplasm] → Phosphate [cytosol] + L-Isoleucine [cytosol] + H+ [cytosol] + ADP [cytosol]

165. L-isoleucine reversible transport via proton symport (periplasm) (ILEt2rpp)
   L-Isoleucine [periplasm] + H+ [periplasm] ⇌ L-Isoleucine [cytosol] + H+ [cytosol]